Path2Models BMID000000140515: Arachidonic acid metabolism
Organism: Clostridium perfringens (strain ATCC 13124 / NCTC 8237 / Type A)
2 reactions and 2 genes.
The model assigns no subsystems; reactions are grouped by the KEGG pathway of their KEGG reaction, so a group may be only a fragment of its pathway. Arrows are two-way because the pipeline did not curate directions.

- 15(S)-HPETE(1-) + 2 glutathione <-> glutathione disulfide(2-) + H2O + 15(S)-HETE(1-) in the intracellular. Glutathione: 15-HPETE oxidoreductase (EC 1.11.1.9), encoded by CPF_0904 or CPF_1198. KEGG R07035.
- 2 glutathione + 5(S)-HPTE <-> glutathione disulfide(2-) + H2O + 5-hydroxy-6E,8Z,11Z,14Z-icosatetraenoate in the intracellular. Glutathione: 5-HPETE oxidoreductase (EC 1.11.1.9), encoded by CPF_0904 or CPF_1198. KEGG R07034.

Genes: CPF_0904, CPF_1198